One subsystem of iCre1355_mixo (FarukEfe/McMasterU-iGEM-2025-Modelling), a genome-scale metabolic model of Chlamydomonas reinhardtii: 44 reactions and 66 genes.

reaction | equation | compartment | EC | gene rule | PMID
Pyruvate decarboxylase, chloroplast | 2-(alpha-Hydroxyethyl)thiamine diphosphate → Acetaldehyde + Thiamine diphosphate | chloroplast | 4.1.1.1 | - | -
Acetaldehyde dehydrogenase (acetylating), chloroplast | Acetaldehyde + CoA + NAD+ → Acetyl-CoA + H+ + NADH | chloroplast | 1.2.1.10 | Cre17.g746997.t1.1 | -
malate synthase, chloroplast | Acetyl-CoA + Glyoxylate + H2O → CoA + H+ + L-Malate | chloroplast | 2.3.3.9 | Cre03.g144807.t1.1 | -
malate dehydrogenase (oxaloacetate decarboxylating) (NADP+) | L-Malate + NADP+ ⇌ CO2 + NADPH + Pyruvate | chloroplast | 1.1.1.40 | Cre14.g629700.t1.1 or Cre14.g629750.t1.1 or Cre14.g629750.t2.1 or Cre06.g251400.t1.2 or Cre14.g628650.t1.2 or Cre01.g022500.t1.2 | -
L-lactate dehydrogenase | L-Lactate + NAD+ ⇌ H+ + NADH + Pyruvate | chloroplast | 1.1.1.27 | - | -
pyruvate formate lyase | CoA + Pyruvate → Acetyl-CoA + Formate | chloroplast | 2.3.1.54 | Cre01.g044800.t1.2 | -
phosphotransacetylase | Acetyl-CoA + Phosphate ⇌ Acetyl phosphate + CoA | chloroplast | 2.3.1.8 | Cre17.g699000.t1.2 or Cre17.g699000.t2.1 or Cre09.g396650.t1.2 | -
acetate kinase, chloroplast | Acetate + ATP ⇌ Acetyl phosphate + ADP | chloroplast | 2.7.2.1, 2.7.2.15 | Cre17.g709850.t1.2 or Cre09.g396700.t1.2 | -
Acylphosphatase | Acetyl phosphate + H2O → Acetate + H+ + Phosphate | chloroplast | 3.6.1.7 | Cre12.g541850.t1.2 | -
Acetyl-CoA carboxylase | Acetyl-CoA + ATP + Bicarbonate → ADP + Malonyl-CoA + Phosphate | chloroplast | 6.4.1.2 | Cre17.g715250.t1.2 and (Cre12.g484000.t1.2 or Cre12.g519100.t1.2 or Cre08.g359350.t1.2) | -
2-isopropylmalate synthase, chloroplast | 3-Methyl-2-oxobutanoate + Acetyl-CoA + H2O → 3-Carboxy-3-hydroxy-4-methylpentanoate + CoA + H+ | chloroplast | 2.3.3.13 | Cre06.g258733.t1.1 or Cre06.g258733.t2.1 | -
pyruvate synthase | CoA + 2 Oxidized ferredoxin + Pyruvate + 3 H+ → Acetyl-CoA + CO2 + 2 Reduced ferredoxin | chloroplast | 1.2.7.1, 1.2.7.11 | (Cre02.g095137.t1.1 or Cre02.g095137.t2.1) and (Cre16.g658400.t1.2 or Cre17.g700950.t1.2 or Cre03.g183850.t1.2 or Cre06.g306350.t1.2 or Cre07.g334800.t1.2 or Cre07.g334800.t2.1) | -
(FeFe)-hydrogenase, chloroplast | 2 Reduced ferredoxin ⇌ 2 Oxidized ferredoxin + H2 + 2 H+ | chloroplast | 1.12.7.2, 1.12.99.- | (Cre03.g199800.t1.1 or Cre09.g396600.t1.1) and (Cre16.g658400.t1.2 or Cre17.g700950.t1.2 or Cre03.g183850.t1.2 or Cre06.g306350.t1.2 or Cre07.g334800.t1.2 or Cre07.g334800.t2.1) | -
alcohol dehydrogenase (ethanol, NADP), chloroplast | Acetaldehyde + H+ + NADPH → Ethanol + NADP+ | chloroplast | 1.1.1.1, 1.1.1.184, 1.1.1.2 | Cre09.g394658.t1.1 | -
Pyruvate decarboxylase | 2-(alpha-Hydroxyethyl)thiamine diphosphate → Acetaldehyde + Thiamine diphosphate | mitochondria | 4.1.1.1 | Cre03.g165700.t1.1 | -
alcohol dehydrogenase (ethanol: NAD), mitochondrial | Acetaldehyde + H+ + NADH → Ethanol + NAD+ | mitochondria | - | Cre16.g669125.t1.1 or Cre16.g669150.t1.2 or Cre17.g746997.t1.1 | -
aldehyde dehydrogenase (acetaldehyde, NAD), mitochondrial | Acetaldehyde + H2O + NAD+ → Acetate + 2 H+ + NADH | mitochondria | - | Cre12.g500150.t1.1 | -
acetate kinase, mitochondrial | Acetate + ATP ⇌ Acetyl phosphate + ADP | mitochondria | 2.7.2.1, 2.7.2.15 | Cre17.g709850.t1.2 or Cre09.g396700.t1.2 | -
phosphotransacetylase, mitochondrial | Acetyl-CoA + Phosphate ⇌ Acetyl phosphate + CoA | mitochondria | 2.3.1.8 | Cre17.g699000.t1.2 or Cre17.g699000.t2.1 or Cre09.g396650.t1.2 | -
malate synthase, glyoxysomal | Acetyl-CoA + Glyoxylate + H2O → CoA + H+ + L-Malate | glyoxysome | - | Cre03.g144807.t1.1 | -
aspartate aminotransferase | 2-Oxoglutarate + L-Aspartate ⇌ L-Glutamate + Oxaloacetate | cytosol | - | Cre02.g097900.t1.2 or Cre09.g387726.t1.1 or Cre02.g147302.t1.1 | -
phosphoenolpyruvate carboxykinase | ATP + Oxaloacetate → ADP + CO2 + Phosphoenolpyruvate | cytosol | 4.1.1.49 | Cre02.g141400.t1.2 | -
(R)-Lactaldehyde:NAD+ oxidoreductase | (R)-Lactaldehyde + NAD+ ⇌ Methylglyoxal + NADH + H+ | cytosol | - | Cre16.g689700.t1.1 | -
Lactoylglutathione lyase | Reduced glutathione + Methylglyoxal → (R)-S-Lactoylglutathione | cytosol | 4.4.1.5 | Cre10.g466500.t1.2 or Cre16.g678200.t1.1 or Cre16.g678200.t2.1 or Cre04.g216100.t1.1 | -
L-lactate dehydrogenase, mitochondria | L-Lactate + NAD+ ⇌ H+ + NADH + Pyruvate | mitochondria | - | - | -
D-lactate dehydrogenase | D-Lactate + NAD+ ⇌ H+ + NADH + Pyruvate | mitochondria | 1.1.1.28 | Cre07.g324550.t1.1 | -
Formate C-acetyltransferase, mitochondrial | CoA + Pyruvate → Acetyl-CoA + Formate | mitochondria | 2.3.1.54 | Cre01.g044800.t1.2 | -
malate synthase, mitochondrial | Acetyl-CoA + Glyoxylate + H2O → CoA + H+ + L-Malate | mitochondria | 2.3.3.9 | Cre03.g144807.t1.1 | -
acetaldehyde-CoA dehydrogenase, mitochondrial | Acetyl-CoA + 2 NADH + 2 H+ → CoA + Ethanol + 2 NAD+ | mitochondria | - | Cre16.g669150.t1.2 or Cre17.g746997.t1.1 | -
pyruvate carboxy-lyase (acetaldehyde-forming) | Pyruvate + H+ → Acetaldehyde + CO2 | mitochondria | 4.1.1.1 | Cre03.g165700.t1.1 | -
Acetaldehyde dehydrogenase (acetylating) | Acetaldehyde + CoA + NAD+ → Acetyl-CoA + H+ + NADH | cytosol | 1.2.1.10 | Cre17.g746997.t1.1 | -
Acetyl-CoA C-acetyltransferase | 2 Acetyl-CoA → Acetoacetyl-CoA + CoA | cytosol | - | Cre02.g146050.t1.2 | -
acetaldehyde-CoA dehydrogenase | Acetyl-CoA + 2 NADH + 2 H+ → CoA + Ethanol + 2 NAD+ | cytosol | - | Cre16.g669150.t1.2 or Cre17.g746997.t1.1 | -
alcohol dehydrogenase (ethanol, NADP) | Acetaldehyde + H+ + NADPH → Ethanol + NADP+ | cytosol | - | Cre09.g394658.t1.1 | -
alcohol dehydrogenase (ethanol: NAD) | Acetaldehyde + H+ + NADH → Ethanol + NAD+ | cytosol | - | Cre16.g669125.t1.1 or Cre16.g669150.t1.2 or Cre17.g746997.t1.1 | -
aldehyde dehydrogenase (acetaldehyde, NAD) | Acetaldehyde + H2O + NAD+ → Acetate + 2 H+ + NADH | cytosol | - | Cre12.g500150.t1.1 | -
Hydroxyacylglutathione hydrolase | H2O + (R)-S-Lactoylglutathione → Reduced glutathione + H+ + D-Lactate | mitochondria | 3.1.2.6 | Cre12.g557700.t1.2 or Cre06.g276450.t1.1 or Cre06.g276450.t2.1 or Cre06.g276350.t1.1 | -
D-lactate dehydrogenase (cytochrome) | 2 Ferricytochrome c + D-Lactate → 2 Ferrocytochrome c + 2 H+ + Pyruvate | mitochondria | - | (Cre10.g434900.t1.1 or Cre08.g370550.t1.1) and (Cre12.g522600.t1.2 or Cre15.g638500.t1.2) | -
(R)-Lactaldehyde:NAD+ oxidoreductase (glutathione-formylating) | (R)-Lactaldehyde + Reduced glutathione + NAD+ → (R)-S-Lactoylglutathione + NADH + H+ | cytosol | - | Cre12.g543350.t1.1 or Cre12.g543350.t2.1 or Cre12.g543350.t3.1 or Cre12.g543400.t1.2 or Cre07.g321700.t1.2 | -
L-lactate dehydrogenase (cytochrome) | 2 Ferricytochrome c + L-Lactate → 2 Ferrocytochrome c + 2 H+ + Pyruvate | mitochondria | - | (Cre09.g403200.t1.2 or Cre09.g403200.t2.1) and (Cre12.g522600.t1.2 or Cre15.g638500.t1.2) | -
L-Lactate dehydrogenase (ferricytochrome) | 2 Ferricytochrome c + L-Lactate → 2 Ferrocytochrome c + 2 H+ + Pyruvate | glyoxysome | - | Cre09.g403200.t1.2 or Cre09.g403200.t2.1 | -
(FeFe)-hydrogenase, cytoplasm | 2 Reduced ferredoxin ⇌ 2 Oxidized ferredoxin + H2 + 2 H+ | cytosol | 1.12.7.2, 1.12.99.- | (Cre03.g199800.t1.1 or Cre09.g396600.t1.1) and (Cre01.g006100.t1.2 or Cre12.g487900.t1.2 or Cre06.g291650.t1.2) | -
(FeFe)-hydrogenase, mitochondria | 2 Reduced ferredoxin ⇌ 2 Oxidized ferredoxin + H2 + 2 H+ | mitochondria | 1.12.7.2, 1.12.99.- | (Cre03.g199800.t1.1 or Cre09.g396600.t1.1) and Cre12.g559950.t1.2 | -
phosphoenolpyruvate carboxykinase, mitochondria | ATP + Oxaloacetate → ADP + CO2 + Phosphoenolpyruvate | mitochondria | 4.1.1.49 | Cre02.g141400.t1.2 | -

Subsystem: Pyruvate metabolism